Histidine metabolism in Ligilactobacillus agilis
Subsystem of Lactobacillus agilis strain UMNLA3 (Tjmoutinho/Lactobacillus), a genome-scale metabolic model of Ligilactobacillus agilis. It holds 13 reactions and 12 genes.
The model file names no subsystems; reactions are grouped by the subsystem or pathway that their identifiers have in BiGG, VMH, KEGG or MetaCyc, so a group may be only a fragment of its pathway.

- 2-Oxoglutarate + L-histidinol-phosphate ⇌ L-Glutamate + imidazole acetol-phosphate in the cytosol. 5-Amino-2-oxopentanoate:2-oxoglutarate aminotransferase (EC 2.6.1.9), encoded by 1601_._12_._peg_._2093.
- L-Glutamate + Formamide → H2O + N-Formimino-L-glutamate in the cytosol. N-Formimino-L-glutamate formiminohydrolase (EC 3.5.3.8), encoded by 1601_._12_._peg_._396.
- L-Glutamate + 5-Formiminotetrahydrofolate ⇌ Tetrahydrofolate + N-Formimino-L-glutamate in the cytosol. 5-Formiminotetrahydrofolate:L-glutamate N-formiminotransferase (EC 2.1.2.5), encoded by 1601_._12_._peg_._825.
- ATP + PRPP → PPi + H+ + Phosphoribosyl-ATP in the cytosol. 1-(5-phospho-D-ribosyl)-ATP:diphosphate phospho-alpha-D-ribosyl-transferase (EC 2.4.2.17), encoded by 1601_._12_._peg_._2084.
- H2O + Phosphoribosyl-ATP → PPi + 2 H+ + Phosphoribosyl-AMP in the cytosol. Phosphoribosyl-ATP pyrophosphohydrolase (EC 3.6.1.31), encoded by 1601_._12_._peg_._2091 and 1601_._12_._peg_._2092.
- H2O + Phosphoribosyl-AMP ⇌ phosphoribosylformiminoaicar-phosphate in the cytosol. 1-(5-phospho-D-ribosyl)-AMP 1,6-hydrolase (EC 3.5.4.19), encoded by 1601_._12_._peg_._2091 and 1601_._12_._peg_._2092.
- H+ + phosphoribosylformiminoaicar-phosphate ⇌ phosphoribulosylformimino-AICAR-phosphate in the cytosol. N-(5'-Phospho-D-ribosylformimino)-5-amino-1- (5''-phospho-D-ribosyl)-4-imidazolecarboxamide ketol-isomerase (EC 5.3.1.16), encoded by 1601_._12_._peg_._2089.
- L-Glutamine + phosphoribulosylformimino-AICAR-phosphate → L-Glutamate + 2 H+ + D-erythro-imidazol-glycerol-phosphate + AICAR in the cytosol. Imidazole-glycerol-3-phosphate synthase (EC 2.4.2.-, 4.1.3.-, 4.3.2.10), encoded by 1601_._12_._peg_._2090.
- D-erythro-imidazol-glycerol-phosphate → H2O + imidazole acetol-phosphate in the cytosol. D-erythro-1-(Imidazol-4-yl)glycerol 3-phosphate hydro-lyase (EC 4.2.1.19), encoded by 1601_._12_._peg_._2087.
- H2O + L-histidinol-phosphate → Phosphate + L-Histidinol in the cytosol. L-Histidinol-phosphate phosphohydrolase (EC 3.1.3.15), encoded by 1601_._12_._peg_._2083.
- NAD + L-Histidinol ⇌ NADH + H+ + L-Histidinal in the cytosol. L-Histidinol:NAD+ oxidoreductase (EC 1.1.1.23), encoded by 1601_._12_._peg_._2086 or 1601_._12_._peg_._2086.
- H2O + NAD + L-Histidinal → NADH + 2 H+ + L-Histidine in the cytosol. L-Histidinal:NAD+ oxidoreductase (EC 1.1.1.23), encoded by 1601_._12_._peg_._2086 or 1601_._12_._peg_._2086.
- H2O + N-Formyl-L-aspartate ⇌ L-Aspartate + Formate in the cytosol. N-Formyl-L-aspartate amidohydrolase (EC 3.5.1.15, 3.5.1.8), encoded by 1601_._12_._peg_._1127.

Genes: 1601_._12_._peg_._2093, 1601_._12_._peg_._2084, 1601_._12_._peg_._2083, 1601_._12_._peg_._2086, 1601_._12_._peg_._2091, 1601_._12_._peg_._2092, 1601_._12_._peg_._2089, 1601_._12_._peg_._1127, 1601_._12_._peg_._2090, 1601_._12_._peg_._396, 1601_._12_._peg_._2087, 1601_._12_._peg_._825